Cardiolipin Biosynthesis CL(i-13:0/19:0/i-20:0/23:0) (PW333826)

Organism: Mus musculus
Category: Metabolic
Propagated by homology from PW247377

Summary
Cardiolipin (CL) is an important component of the inner mitochondrial membrane where it constitutes about 20% of the total lipid composition. It is essential for the optimal function of numerous enzymes that are involved in mitochondrial energy metabolism (Wikipedia). Cardiolipin biosynthesis occurs mainly in the mitochondria, but there also exists an alternative synthesis route for CDP-diacylglycerol that takes place in the endoplasmic reticulum. This second route may supplement this pathway. All membrane-localized enzymes are coloured dark green in the image. First, dihydroxyacetone phosphate (or glycerone phosphate) from glycolysis is used by the cytosolic enzyme glycerol-3-phosphate dehydrogenase [NAD(+)] to synthesize sn-glycerol 3-phosphate. Second, the mitochondrial outer membrane enzyme glycerol-3-phosphate acyltransferase esterifies an acyl-group to the sn-1 position of sn-glycerol 3-phosphate to form 1-acyl-sn-glycerol 3-phosphate (lysophosphatidic acid or LPA). Third, the enzyme 1-acyl-sn-glycerol-3-phosphate acyltransferase converts LPA into phosphatidic acid (PA or 1,2-diacyl-sn-glycerol 3-phosphate) by esterifying an acyl-group to the sn-2 position of the glycerol backbone. PA is then transferred to the inner mitochondrial membrane to continue cardiolipin synthesis. Fourth, magnesium-dependent phosphatidate cytidylyltransferase catalyzes the conversion of PA into CDP-diacylglycerol. Fifth, CDP-diacylglycerol--glycerol-3-phosphate 3-phosphatidyltransferase synthesizes phosphatidylglycerophosphate (PGP). Sixth, phosphatidylglycerophosphatase and protein-tyrosine phosphatase dephosphorylates PGP to form phosphatidylglycerol (PG). Last, cardiolipin synthase catalyzes the synthesis of cardiolipin by transferring a phosphatidyl group from a second CDP-diacylglycerol to PG. It requires a divalent metal cation cofactor.

Reactions among these elements
1. Dihydroxyacetone phosphate + NADH => Glycerol 3-phosphate + NAD; catalyst: Glycerol-3-phosphate dehydrogenase [NAD(+)], cytoplasmic (Gpd1)
2. Isotridecanoyl-CoA + Glycerol 3-phosphate => Coenzyme A + LysoPA(i-13:0/0:0); catalyst: Glycerol-3-phosphate acyltransferase

Proteins
Glycerol-3-phosphate dehydrogenase [NAD(+)], cytoplasmic (Gpd1, P13707); Glycerol-3-phosphate dehydrogenase [NAD(+)], cytoplasmic (Gpd1, Q5DTS5); 1-Acyl-sn-glycerol-3-phosphate acyltransferase epsilon (Agpat5, Q9D1E8); 1-acyl-sn-glycerol-3-phosphate acyltransferase epsilon (Agpat5, Q8CGN6); Phosphatidate cytidylyltransferase 2 (Cds2, Q99L43); Phosphatidate cytidylyltransferase 2 (Cds2, Q6NSU1); CDP-diacylglycerol--glycerol-3-phosphate 3-phosphatidyltransferase, mitochondrial (Pgs1, Q8BHF7); CDP-diacylglycerol--glycerol-3-phosphate 3-phosphatidyltransferase, mitochondrial (Pgs1, Q8R4R7); Phosphatidylglycerophosphatase and protein-tyrosine phosphatase 1 (Ptpmt1, Q66GT5); Phosphatidylglycerophosphatase and protein-tyrosine phosphatase 1 (Ptpmt1, Q9D622); Glycerol-3-phosphate acyltransferase; Cardiolipin synthase

Genes in the diagram
Gpam, Crls1

Metabolites
Coenzyme A; Cytidine monophosphate; Cytidine triphosphate; Dihydroxyacetone phosphate; Glycerol 3-phosphate; Hydrogen Ion; Isotridecanoyl-CoA; LysoPA(i-13:0/0:0); NAD; NADH; Nonadecanoyl-CoA; PG(16:0/16:0); Phosphate; Pyrophosphate; Water